One subsystem of . (ModelSEED/MicrobiomeNotebooks), a genome-scale metabolic model of [Clostridium] leptum DSM 753: 6 reactions and 8 genes.
The model file names no subsystems; reactions are grouped by the subsystem or pathway that their identifiers have in BiGG, VMH, KEGG or MetaCyc, so a group may be only a fragment of its pathway.

1. (R,R)-tartrate hydro-lyase (oxaloacetate-forming), EC 4.2.1.32
   Tartrate → H2O + Oxaloacetate  (cytosol)
   Genes: OMPHBF_00995 and OMPHBF_00990

2. 4-hydroxy-2-oxoglutarate glyoxylate-lyase (pyruvate-forming), EC 4.1.3.16, 4.1.3.42
   4-Hydroxy-2-oxoglutarate ⇌ Pyruvate + Glyoxalate  (cytosol)
   Genes: OMPHBF_03155 and (OMPHBF_03155 or OMPHBF_07075)

3. glycolaldehyde:NAD+ oxidoreductase, EC 1.2.1.21
   H2O + NAD + Glycolaldehyde → NADH + 2 H+ + Glycolate  (cytosol)

4. Glycolate:oxygen 2-oxidoreductase, EC 1.1.3.15
   O2 + Glycolate → H2O2 + Glyoxalate  (cytosol)

5. D-Ribulose 1,5-bisphosphate oxygenase, EC 4.1.1.-, 4.1.1.39
   O2 + D-Ribulose 1,5-bisphosphate → 2 H+ + 3-Phosphoglycerate + 2-Phosphoglycolate  (cytosol)

6. 2-Phosphoglycolate phosphohydrolase, EC 3.1.3.18
   H2O + 2-Phosphoglycolate → Phosphate + Glycolate  (cytosol)
   Genes: OMPHBF_01005 or OMPHBF_05465 or OMPHBF_12395 or OMPHBF_13760

Subsystem: Glyoxylate and dicarboxylate metabolism